One subsystem of Published model iSB619, a genome-scale metabolic model of Staphylococcus aureus subsp. aureus N315: 11 reactions and 1 gene.
The model file names no subsystems; reactions are grouped by the subsystem or pathway that their identifiers have in BiGG, VMH, KEGG or MetaCyc, so a group may be only a fragment of its pathway.

reaction | equation | compartment | EC | gene rule | PMID
Phosphatidic acid synthase (Saureus) | 0.15 Fatty acid (Iso-C17:0) + 0.35 Fatty acid (Anteiso-C17:0) + 0.186 Fatty Acid (Anteiso-C19:0) + 0.013 Fatty acid (Iso-C14:0) + 0.063 Fatty Acid (C20:0) + 0.169 Fatty acid (Iso-C15:0) + 0.792 Fatty acid (Anteiso-C15:0) + 0.033 Fatty acid (iso-C16:0) + Glycerol 3-phosphate + 0.024 Hexadecanoate (n-C16:0) + 0.116 octadecanoate (n-C18:0) + 0.004 tetradecanoate (n-C14:0) → 0.02 phosphatidate (Saureus) | cytosol | - | - | -
CDP-Diacylglycerol synthetase (Saureus) | CTP + H+ + 0.02 phosphatidate (Saureus) ⇌ 0.02 CDPdiacylglycerol (Saureus) + Diphosphate | cytosol | - | SA1104 | -
CDP-Diacylglycerol pyrophostatase (Saureus) | 0.02 CDPdiacylglycerol (Saureus) + H2O → CMP + 2 H+ + 0.02 phosphatidate (Saureus) | cytosol | - | - | -
Phosphatidylalanine Synthase (SA) 2 | L-Alanine + 0.02 CDPdiacylglycerol (Saureus) ⇌ CMP + H+ + 0.02 Phosphatidylalanine_SA2 | cytosol | - | - | -
Phosphatidylglycine Synthase (SA) 2 | 0.02 CDPdiacylglycerol (Saureus) + Glycine ⇌ CMP + H+ + 0.02 Phosphatidylglycine_SA2 | cytosol | - | - | -
Phosphatidylleucine Synthase (SA) 2 | 0.02 CDPdiacylglycerol (Saureus) + L-Leucine ⇌ CMP + H+ + 0.02 Phosphatidylleucine_SA2 | cytosol | - | - | -
Phosphatidyllysine Synthase (SA) 2 | 0.02 CDPdiacylglycerol (Saureus) + L-Lysine ⇌ CMP + H+ + 0.02 Phosphatidyllysine_SA2 | cytosol | - | - | -
Phosphatidylserine syntase (Saureus) | 0.02 CDPdiacylglycerol (Saureus) + L-Serine ⇌ CMP + H+ + 0.02 phosphatidylserine (Saureus) | cytosol | - | - | -
Phosphatidylserine decarboxylase (Saureus) | H+ + 0.02 phosphatidylserine (Saureus) → CO2 + 0.02 Phosphatidylethanolamine (Saureus) | cytosol | - | - | -
UDPglucose:1,2-diacylglycerol 3-D-glucosyltransferase | 1,2-Daicylglycerol (Saureus) + 50 UDPglucose → 3-D-Glucosyl-1,2-diacylglycerol + 50 UDP | cytosol | - | - | -
UDPglucose:3g12dgr 3-D-glucosyltransferase 2 | 3-D-Glucosyl-1,2-diacylglycerol + 50 UDPglucose → Diglucosyl-diacylglycerol (SA) 2 + 50 UDP | cytosol | - | - | -

Subsystem: Lipid & Cell Wall Metabolism